One subsystem of KBase model GCF_001688625.2, a genome-scale metabolic model of Flavonifractor plautii: 3 reactions and 7 genes.
The model file names no subsystems; reactions are grouped by the subsystem or pathway that their identifiers have in BiGG, VMH, KEGG or MetaCyc, so a group may be only a fragment of its pathway.

1. Sedoheptulose 1,7-bisphosphate D-glyceraldehyde-3-phosphate-lyase, EC 4.1.2.-, 4.1.2.13
   Sedoheptulose 1,7-bisphosphate ⇌ Glycerone-phosphate + D-Erythrose4-phosphate  (cytosol)
   Genes: A4U99_RS09500 and A4U99_RS01125

2. D-Fructose 6-phosphate:D-glyceraldehyde-3-phosphate glycolaldehyde transferase, EC 2.2.1.1
   D-fructose-6-phosphate + Glyceraldehyde3-phosphate ⇌ D-Xylulose5-phosphate + D-Erythrose4-phosphate  (cytosol)
   Genes: (A4U99_RS13910 and A4U99_RS07195) or (A4U99_RS13915 and A4U99_RS07190)

3. D-fructose-6-phosphate D-erythrose-4-phosphate-lyase (adding phosphate; acetyl-phosphate-forming), EC 4.1.2.22
   Phosphate + D-fructose-6-phosphate → H2O + Acetylphosphate + D-Erythrose4-phosphate  (cytosol)
   Genes: A4U99_RS07565

Subsystem: Carbon fixation in photosynthetic organisms